Path2Models BMID000000142601: Limonene and pinene degradation
Organism: Burkholderia pseudomallei BPC006
3 reactions and 5 genes.
The model assigns no subsystems; reactions are grouped by the KEGG pathway of their KEGG reaction, so a group may be only a fragment of its pathway. Arrows are two-way because the pipeline did not curate directions.

1. Aldehyde:NAD+ oxidoreductase, EC 1.2.1.3
   H2O + perillyl aldehyde + NAD(+) ⇌ 2 H(+) + NADH(2-) + perillate  (intracellular)
   Genes: BPC006_I1073 or BPC006_II1964

2. trans-2-Methyl-5-isopropylhexa-2,5-dienoyl-CoA hydro-lyase, EC 4.2.1.17
   3-Hydroxy-2,6-dimethyl-5-methylene-heptanoyl-CoA ⇌ trans-2-Methyl-5-isopropylhexa-2,5-dienoyl-CoA + H2O  (intracellular)
   Genes: BPC006_I0072 or BPC006_I0425 or BPC006_I3625

3. cis-2-Methyl-5-isopropylhexa-2,5-dienoyl-CoA hydro-lyase, EC 4.2.1.17
   3-Hydroxy-2,6-dimethyl-5-methylene-heptanoyl-CoA ⇌ cis-2-Methyl-5-isopropylhexa-2,5-dienoyl-CoA + H2O  (intracellular)
   Genes: BPC006_I0072 or BPC006_I0425 or BPC006_I3625

Genes: BPC006_I1073, BPC006_II1964, BPC006_I0072, BPC006_I0425, BPC006_I3625